Mycobacterium tuberculosis iNJ661v (igemuoftATG/fba-database): Citric Acid Cycle
Organism: Mycobacterium tuberculosis
19 reactions and 29 genes.

- ATP + Bicarbonate + Pyruvate -> ADP + H + Oxaloacetate + Phosphate in the cytosol. pyruvate carboxylase (EC 6.4.1.1), encoded by dut [Rv2697c]  or  pca [Rv2967c].
- Citrate <-> Acetate + Oxaloacetate in the cytosol. Citrate lyase reversible, encoded by citE [Rv2498c]  or  Rv2075c.
- H2O + Acetyl-CoA + Oxaloacetate -> Citrate + Coenzyme-A + H in the cytosol. citrate synthase (EC 2.3.3.1, 2.3.3.16, 2.3.3.3), encoded by citA [Rv0889c]  or  gltA2 [Rv0896]  or  prpC [Rv1131].
- Citrate <-> Isocitrate in the cytosol. aconitase (EC 4.2.1.3), encoded by acn [Rv1475c].
- Isocitrate + Nicotinamide-adenine-dinucleotide-phosphate -> 2-Oxoglutarate + Nicotinamide-adenine-dinucleotide-phosphate-reduced + CO2 in the cytosol. isocitrate dehydrogenase NADP, encoded by icd1 [Rv3339c]  or  icd2 [Rv0066c].
- 2-Oxoglutarate + H -> CO2 + Succinic-semialdehyde in the cytosol. 2 oxoglutarate decarboxylase (EC 4.1.1.71), encoded by Rv1248c.
- Coenzyme-A + S-Succinyldihydrolipoamide -> Dihydrolipoamide + Succinyl-CoA in the cytosol. oxoglutarate dehydrogenase dihydrolipoamide S succinyltransferase (EC 2.3.1.61), encoded by dlaT [Rv2215].
- Dihydrolipoamide + Nicotinamide-adenine-dinucleotide -> Lipoamide + Nicotinamide-adenine-dinucleotide-reduced + H in the cytosol. pyruvate dehydrogenase dihydrolipoamide dehydrogenase, encoded by lpdC [Rv0462]  or  Rv0843.
- L-Malate + Nicotinamide-adenine-dinucleotide <-> Nicotinamide-adenine-dinucleotide-reduced + Oxaloacetate + H in the cytosol. malate dehydrogenase (EC 1.1.1.299, 1.1.1.37), encoded by mdh [Rv1240].
- GTP + Oxaloacetate <-> Phosphoenolpyruvate + CO2 + GDP in the cytosol. phosphoenolpyruvate carboxykinase GTP (EC 4.1.1.32), encoded by pckA [Rv0211].
- Oxaloacetate + ATP <-> Phosphoenolpyruvate + CO2 + ADP in the cytosol. phosphoenolpyruvate carboxykinase, encoded by pckA [Rv0211].
- ATP + Succinate + Coenzyme-A <-> Succinyl-CoA + ADP + Phosphate in the cytosol. succinyl CoA synthetase ADP forming (EC 6.2.1.5), encoded by sucC [Rv0951]  and  sucD [Rv0952].
- Flavin-adenine-dinucleotide-reduced + Fumarate <-> Succinate + Flavin-adenine-dinucleotide-oxidized in the cytosol. fumarate reductase (EC 1.3.5.1), encoded by frdA [Rv1552]  and  frdB [Rv1553]  and  frdC [Rv1554]  and  frdD [Rv1555].
- Succinate + Flavin-adenine-dinucleotide-oxidized <-> Flavin-adenine-dinucleotide-reduced + Fumarate in the cytosol. succinate dehydrogenase, encoded by (sdhC [Rv3316]  and  sdhD [Rv3317]  and  sdhA [Rv3318]  and  sdhB [Rv3319])  or  (Rv0247c  and  sdhC [Rv3316]  and  sdhD [Rv3317]  and  sdhA [Rv3318])  or  (Rv0248c  and  sdhC [Rv3316]  and  sdhD [Rv3317]  and  sdhA [Rv3318]).
- Fumarate + Menaquinol-8 <-> Succinate + Menaquinone-8 in the cytosol. fumarate reductase, encoded by (sdhC [Rv3316]  and  sdhD [Rv3317]  and  sdhA [Rv3318]  and  sdhB [Rv3319])  or  (Rv0247c  and  sdhC [Rv3316]  and  sdhD [Rv3317]  and  sdhA [Rv3318])  or  (Rv0248c  and  sdhC [Rv3316]  and  sdhD [Rv3317]  and  sdhA [Rv3318]).
- Fumarate + 2-Demethylmenaquinol-8 <-> Succinate + 2-Demethylmenaquinone-8 in the cytosol. fumarate reductase (EC 1.3.99.1), encoded by (sdhC [Rv3316]  and  sdhD [Rv3317]  and  sdhA [Rv3318]  and  sdhB [Rv3319])  or  (Rv0247c  and  sdhC [Rv3316]  and  sdhD [Rv3317]  and  sdhA [Rv3318])  or  (Rv0248c  and  sdhC [Rv3316]  and  sdhD [Rv3317]  and  sdhA [Rv3318]).
- Fumarate + Menaquinol-6 <-> Succinate + Menaquinone-6 in the cytosol. fumarate reductase (EC 1.3.99.1), encoded by frdA [Rv1552]  and  frdB [Rv1553]  and  frdC [Rv1554]  and  frdD [Rv1555].
- Succinate + Propanoyl-CoA -> Succinyl-CoA + Propionate-n-C30 in the cytosol. Propanoyl CoA succinate CoA transferase (EC 2.8.3.1), no gene assigned.
- H2O + Fumarate <-> L-Malate in the cytosol. fumarase (EC 4.2.1.2), encoded by fum [Rv1098c].

Genes: acn, dlaT, citE, Rv2075c, citA, gltA2, prpC, frdA, frdB, frdC, frdD, sdhC, sdhD, sdhA, sdhB, Rv0247c, Rv0248c, fum, icd1, icd2, mdh, Rv1248c, dut, pca, lpdC, Rv0843, pckA, sucC, sucD